SRR9275336.asm1 (Gibbons-Lab/2021_microbiome_course_data): ATP-driven transport
Organism: an organism or community that the file does not name
12 reactions and 15 genes.
The model file names no subsystems; reactions are grouped by the subsystem or pathway that their identifiers have in BiGG, VMH, KEGG or MetaCyc, so a group may be only a fragment of its pathway.

1. L-arginine transport via ABC system, EC 3.6.3.21
   L-Arginine [extracellular space] + ATP [cytosol] + H2O [cytosol] -> ADP [cytosol] + L-Arginine [cytosol] + H+ [cytosol] + Phosphate [cytosol]
   Genes: k141_65_8 or k141_79_97 or k141_95_110 or k141_95_56 or (k141_65_9 and k141_95_110) or (k141_65_9 and k141_95_109 and k141_95_110)

2. L-asparagine transport via ABC system
   L-Asparagine [extracellular space] + ATP [cytosol] + H2O [cytosol] -> ADP [cytosol] + L-Asparagine [cytosol] + H+ [cytosol] + Phosphate [cytosol]
   Genes: k141_65_8 or k141_79_97 or k141_95_110 or k141_95_56

3. Glycine transport via ABC system
   ATP [cytosol] + Glycine [extracellular space] + H2O [cytosol] -> ADP [cytosol] + Glycine [cytosol] + H+ [cytosol] + Phosphate [cytosol]
   Genes: k141_65_8 or k141_79_97 or k141_95_110 or k141_95_56

4. L-lysine transport via ABC system, EC 3.6.3.21
   ATP [cytosol] + H2O [cytosol] + L-Lysine [extracellular space] -> ADP [cytosol] + H+ [cytosol] + L-Lysine [cytosol] + Phosphate [cytosol]
   Genes: k141_65_8 or k141_79_97 or k141_95_110 or k141_95_53 or k141_95_56

5. NAabc
   ATP [cytosol] + H2O [cytosol] + Sodium [extracellular space] -> ADP [cytosol] + H+ [cytosol] + Sodium [cytosol] + Phosphate [cytosol]
   Genes: k141_52_103 or k141_81_109

6. NO3abc
   ATP [cytosol] + H2O [cytosol] + Nitrate [extracellular space] -> ADP [cytosol] + H+ [cytosol] + Nitrate [cytosol] + Phosphate [cytosol]
   Genes: k141_95_29

7. PHEabc
   ATP [cytosol] + H2O [cytosol] + L-Phenylalanine [extracellular space] -> ADP [cytosol] + H+ [cytosol] + L-Phenylalanine [cytosol] + Phosphate [cytosol]
   Genes: k141_65_8 or k141_79_97 or k141_95_110 or k141_95_56

8. Raffinose transport via ABC system (import)
   ATP [cytosol] + H2O [cytosol] + Raffinose [extracellular space] -> ADP [cytosol] + H+ [cytosol] + Phosphate [cytosol] + Raffinose [cytosol]
   Genes: k141_91_10

9. L-serine transport via ABC system
   ATP [cytosol] + H2O [cytosol] + L-Serine [extracellular space] -> ADP [cytosol] + H+ [cytosol] + Phosphate [cytosol] + L-Serine [cytosol]
   Genes: k141_65_8 or k141_79_97 or k141_95_110 or k141_95_56

10. L-threonine transport via ABC system
   ATP [cytosol] + H2O [cytosol] + L-Threonine [extracellular space] -> ADP [cytosol] + H+ [cytosol] + Phosphate [cytosol] + L-Threonine [cytosol]
   Genes: k141_65_8 or k141_79_97 or k141_95_110 or k141_95_56 or (k141_95_229 and k141_95_230 and k141_95_231 and k141_95_232)

11. TRPabc
   ATP [cytosol] + H2O [cytosol] + L-Tryptophan [extracellular space] -> ADP [cytosol] + H+ [cytosol] + Phosphate [cytosol] + L-Tryptophan [cytosol]
   Genes: k141_65_8 or k141_79_97 or k141_95_110 or k141_95_56

12. TYRabc
   ATP [cytosol] + H2O [cytosol] + L-Tyrosine [extracellular space] -> ADP [cytosol] + H+ [cytosol] + Phosphate [cytosol] + L-Tyrosine [cytosol]
   Genes: k141_65_8 or k141_79_97 or k141_95_110 or k141_95_56